# Microbial metabolism in diverse environments - Enterococcus faecalis D32
KEGG pathway efd01120
Organism: Enterococcus faecalis D32 (Prokaryotes > Bacteria > Bacilli > Enterococcus)
Derived from the reference map by orthology, which does not show that the pathway is active here.
Class: Pathway map

[Pentose phosphate pathway, oxidative phase, glucose-6P => ribulose-5P (module M00006, complete in this genome)]
1) beta-D-Glucose 6-phosphate <=> D-Glucono-1,5-lactone 6-phosphate. beta-D-Glucose 6-phosphate + NADP+ <=> D-Glucono-1,5-lactone 6-phosphate + NADPH + H+ (R02736, EC 1.1.1.363, 1.1.1.49). Catalysed by glucose-6-phosphate 1-dehydrogenase: EFD32_0818. Alternatively: beta-D-Glucose 6-phosphate + NAD+ <=> D-Glucono-1,5-lactone 6-phosphate + NADH + H+ (R10907, EC 1.1.1.363). Catalysed by glucose-6-phosphate 1-dehydrogenase: EFD32_0818.
2) D-Glucono-1,5-lactone 6-phosphate <=> 6-Phospho-D-gluconate. D-Glucono-1,5-lactone 6-phosphate + H2O <=> 6-Phospho-D-gluconate (R02035, EC 3.1.1.31). Catalysed by 6-phosphogluconolactonase: EFD32_1579.
3) 6-Phospho-D-gluconate <=> D-Ribulose 5-phosphate. 6-Phospho-D-gluconate + NADP+ <=> D-Ribulose 5-phosphate + CO2 + NADPH + H+ (R01528, EC 1.1.1.44). Catalysed by 6-phosphogluconate dehydrogenase: EFD32_0862, EFD32_2717. Alternatively: 6-Phospho-D-gluconate + NAD+ <=> D-Ribulose 5-phosphate + CO2 + NADH + H+ (R10221, EC 1.1.1.343). Catalysed by 6-phosphogluconate dehydrogenase: EFD32_0862, EFD32_2717.

[Ascorbate degradation, ascorbate => D-xylulose-5P (module M00550, complete in this genome)]
1) Ascorbate <=> L-Ascorbate 6-phosphate. Protein N(pi)-phospho-L-histidine + Ascorbate <=> Protein histidine + L-Ascorbate 6-phosphate (R07671, EC 2.7.1.194). Catalysed by ascorbate PTS system EIIA or EIIAB component: EFD32_0934; ascorbate PTS system EIIB component: EFD32_0936, EFD32_2547; ascorbate PTS system EIIC component: EFD32_0935, EFD32_2546.
2) L-Ascorbate 6-phosphate <=> 3-Dehydro-L-gulonate 6-phosphate. L-Ascorbate 6-phosphate + H2O <=> 3-Dehydro-L-gulonate 6-phosphate (R07677, EC 3.1.1.-). Catalysed by L-ascorbate 6-phosphate lactonase: EFD32_0933.
3) 3-Dehydro-L-gulonate 6-phosphate <=> L-Xylulose 5-phosphate. 3-Dehydro-L-gulonate 6-phosphate + H+ <=> L-Xylulose 5-phosphate + CO2 (R07125, EC 4.1.1.85). Catalysed by 3-dehydro-L-gulonate-6-phosphate decarboxylase: EFD32_0937.
4) L-Xylulose 5-phosphate <=> L-Ribulose 5-phosphate. L-Ribulose 5-phosphate <=> L-Xylulose 5-phosphate (R03244, EC 5.1.3.22). Catalysed by L-ribulose-5-phosphate 3-epimerase: EFD32_0938.
5) L-Ribulose 5-phosphate <=> D-Xylulose 5-phosphate (R05850, EC 5.1.3.4). Catalysed by L-ribulose-5-phosphate 4-epimerase: EFD32_0939.

[Phosphate acetyltransferase-acetate kinase pathway, acetyl-CoA => acetate (module M00579, complete in this genome)]
1) Acetyl-CoA <=> Acetyl phosphate. Acetyl-CoA + Orthophosphate <=> CoA + Acetyl phosphate (R00230, EC 2.3.1.8). Catalysed by phosphate acetyltransferase: EFD32_0760.
2) Acetyl phosphate <=> Acetate. ATP + Acetate <=> ADP + Acetyl phosphate (R00315, EC 2.7.2.1). Catalysed by acetate kinase: EFD32_1638.

[Pentose phosphate pathway (Pentose phosphate cycle) (module M00004, partly present)]
1) beta-D-Glucose 6-phosphate <=> D-Glucono-1,5-lactone 6-phosphate. Reaction R02736 (EFD32_0818), as in step 1 of module M00006. Alternatively: Reaction R10907 (EFD32_0818), as in step 1 of module M00006.
2) D-Glucono-1,5-lactone 6-phosphate <=> 6-Phospho-D-gluconate. Reaction R02035 (EFD32_1579), as in step 2 of module M00006.
3) 6-Phospho-D-gluconate <=> D-Ribulose 5-phosphate. Reaction R01528 (EFD32_0862, EFD32_2717), as in step 3 of module M00006. Alternatively: Reaction R10221 (EFD32_0862, EFD32_2717), as in step 3 of module M00006.
4) D-Ribulose 5-phosphate <=> D-Xylulose 5-phosphate (R01529, EC 5.1.3.1). Catalysed by ribulose-phosphate 3-epimerase: EFD32_2694.
5) From the product of step 3: D-Ribulose 5-phosphate <=> D-Ribose 5-phosphate. D-Ribose 5-phosphate <=> D-Ribulose 5-phosphate (R01056, EC 5.3.1.6). Catalysed by ribose 5-phosphate isomerase A: EFD32_0142.
6) D-Ribose 5-phosphate + D-Xylulose 5-phosphate <=> Sedoheptulose 7-phosphate + D-Glyceraldehyde 3-phosphate. Sedoheptulose 7-phosphate + D-Glyceraldehyde 3-phosphate <=> D-Ribose 5-phosphate + D-Xylulose 5-phosphate (R01641, EC 2.2.1.1). Catalysed by transketolase: EFD32_1324.
7) Sedoheptulose 7-phosphate + D-Glyceraldehyde 3-phosphate <=> D-Erythrose 4-phosphate + D-Fructose 6-phosphate. Reaction R08575. No gene is listed for this step.
8) D-Erythrose 4-phosphate + D-Xylulose 5-phosphate <=> D-Fructose 6-phosphate + D-Glyceraldehyde 3-phosphate. D-Fructose 6-phosphate + D-Glyceraldehyde 3-phosphate <=> D-Erythrose 4-phosphate + D-Xylulose 5-phosphate (R01067, EC 2.2.1.1). Catalysed by transketolase: EFD32_1324.
9) D-Fructose 6-phosphate <=> alpha-D-Glucose 6-phosphate. alpha-D-Glucose 6-phosphate <=> D-Fructose 6-phosphate (R13199, EC 5.3.1.9). Catalysed by glucose-6-phosphate isomerase: EFD32_1229.
10) alpha-D-Glucose 6-phosphate <=> beta-D-Glucose 6-phosphate (R02739, EC 5.3.1.9). Catalysed by glucose-6-phosphate isomerase: EFD32_1229.

[Reductive pentose phosphate cycle (Calvin cycle) (module M00165, partly present)]
1) CO2 + D-Ribulose 1,5-bisphosphate <=> 3-Phospho-D-glycerate. Reaction R00024. No gene is listed for this step.
2) 3-Phospho-D-glycerate <=> 3-Phospho-D-glyceroyl phosphate. ATP + 3-Phospho-D-glycerate <=> ADP + 3-Phospho-D-glyceroyl phosphate (R01512, EC 2.7.2.3). Catalysed by phosphoglycerate kinase: EFD32_1619.
3) 3-Phospho-D-glyceroyl phosphate <=> D-Glyceraldehyde 3-phosphate. D-Glyceraldehyde 3-phosphate + Orthophosphate + NAD+ <=> 3-Phospho-D-glyceroyl phosphate + NADH + H+ (R01061, EC 1.2.1.12). Catalysed by glyceraldehyde 3-phosphate dehydrogenase (phosphorylating): EFD32_1272, EFD32_1620.
4) D-Glyceraldehyde 3-phosphate <=> Glycerone phosphate (R01015, EC 5.3.1.1). Catalysed by triosephosphate isomerase (TIM): EFD32_1618.
5) D-Glyceraldehyde 3-phosphate + Glycerone phosphate <=> D-Fructose 1,6-bisphosphate. D-Fructose 1,6-bisphosphate <=> Glycerone phosphate + D-Glyceraldehyde 3-phosphate (R01068, EC 4.1.2.13). Catalysed by fructose-bisphosphate aldolase, class II: EFD32_0975.
6) D-Fructose 1,6-bisphosphate <=> D-Fructose 6-phosphate. D-Fructose 1,6-bisphosphate + H2O <=> D-Fructose 6-phosphate + Orthophosphate (R00762, EC 3.1.3.11). Catalysed by fructose-1,6-bisphosphatase III: EFD32_1245.
7) D-Fructose 6-phosphate + D-Glyceraldehyde 3-phosphate <=> D-Erythrose 4-phosphate + D-Xylulose 5-phosphate. Reaction R01067 (EFD32_1324), as in step 8 of module M00004.
8) D-Erythrose 4-phosphate + Glycerone phosphate <=> Sedoheptulose 1,7-bisphosphate. Sedoheptulose 1,7-bisphosphate <=> Glycerone phosphate + D-Erythrose 4-phosphate (R01829, EC 4.1.2.13). Catalysed by fructose-bisphosphate aldolase, class II: EFD32_0975.
9) From the product of step 7: D-Erythrose 4-phosphate + D-Fructose 6-phosphate <=> Sedoheptulose 7-phosphate + D-Glyceraldehyde 3-phosphate. Reaction R08575. No gene is listed for this step.
10) From the product of step 8: Sedoheptulose 1,7-bisphosphate <=> Sedoheptulose 7-phosphate. Reaction R01845. No gene is listed for this step.
11) Sedoheptulose 7-phosphate + D-Glyceraldehyde 3-phosphate <=> D-Ribose 5-phosphate + D-Xylulose 5-phosphate. Reaction R01641 (EFD32_1324), as in step 6 of module M00004.
12) D-Ribose 5-phosphate <=> D-Ribulose 5-phosphate. Reaction R01056 (EFD32_0142), as in step 5 of module M00004.
13) From the product of step 11: D-Xylulose 5-phosphate <=> D-Ribulose 5-phosphate. Reaction R01529 (EFD32_2694), as in step 4 of module M00004.
14) D-Ribulose 5-phosphate <=> D-Ribulose 1,5-bisphosphate. Reaction R01523. No gene is listed for this step.

[Semi-phosphorylative Entner-Doudoroff pathway, gluconate => glycerate-3P (module M00308, partly present)]
1) D-Gluconic acid <=> 2-Dehydro-3-deoxy-D-gluconate. Reaction R01538. No gene is listed for this step.
2) 2-Dehydro-3-deoxy-D-gluconate <=> 2-Dehydro-3-deoxy-6-phospho-D-gluconate. ATP + 2-Dehydro-3-deoxy-D-gluconate <=> ADP + 2-Dehydro-3-deoxy-6-phospho-D-gluconate (R01541, EC 2.7.1.45). Catalysed by 2-dehydro-3-deoxygluconokinase: EFD32_0356, EFD32_0655.
3) 2-Dehydro-3-deoxy-6-phospho-D-gluconate <=> D-Glyceraldehyde 3-phosphate + Pyruvate (R05605, EC 4.1.2.14). Catalysed by 2-dehydro-3-deoxyphosphogluconate aldolase / (4S)-4-hydroxy-2-oxoglutarate aldolase: EFD32_0355, EFD32_2709.
4) D-Glyceraldehyde 3-phosphate <=> 3-Phospho-D-glyceroyl phosphate. Reaction R01061 (EFD32_1272, EFD32_1620), as in step 3 of module M00165.
5) 3-Phospho-D-glyceroyl phosphate <=> 3-Phospho-D-glycerate. Reaction R01512 (EFD32_1619), as in step 2 of module M00165.

[Further reactions]
  Acetyl-CoA <=> Malonyl-CoA. ATP + Acetyl-CoA + HCO3- <=> ADP + Orthophosphate + Malonyl-CoA (R00742, EC 6.4.1.2). Catalysed by acetyl-CoA carboxylase, biotin carboxylase subunit: EFD32_2482; acetyl-CoA carboxylase carboxyl transferase subunit alpha: EFD32_2480; acetyl-CoA carboxylase carboxyl transferase subunit beta: EFD32_2481; acetyl-CoA carboxylase biotin carboxyl carrier protein: EFD32_2484.
  Propenoyl-CoA <=> Propanoyl-CoA. Propanoyl-CoA + NADP+ <=> Propenoyl-CoA + NADPH + H+ (R00919, EC 1.3.1.-). Catalysed by acrylyl-CoA reductase (NADPH): EFD32_2214.
  Acetoacetyl-CoA <=> Acetyl-CoA. 2 Acetyl-CoA <=> CoA + Acetoacetyl-CoA (R00238, EC 2.3.1.9). Catalysed by acetyl-CoA C-acetyltransferase: EFD32_1176.
  Catechol <=> 2-Hydroxymuconate semialdehyde. Catechol + Oxygen <=> 2-Hydroxymuconate semialdehyde (R00816, EC 1.13.11.2). Catalysed by catechol 2,3-dioxygenase: EFD32_0469, EFD32_2160.
  2-Hydroxymuconate <=> gamma-Oxalocrotonate (R03966, EC 5.3.2.6). Catalysed by 4-oxalocrotonate tautomerase: EFD32_2461.
  Acetaldehyde <=> Acetyl-CoA. Acetaldehyde + CoA + NAD+ <=> Acetyl-CoA + NADH + H+ (R00228, EC 1.2.1.10). Catalysed by acetaldehyde dehydrogenase (acetylating): EFD32_1363; acetaldehyde dehydrogenase / alcohol dehydrogenase: EFD32_0711.
  4-Methylcatechol <=> 2-Hydroxy-5-methyl-cis,cis-muconic semialdehyde. 4-Methylcatechol + Oxygen <=> 2-Hydroxy-5-methyl-cis,cis-muconic semialdehyde (R05295, EC 1.13.11.2). Catalysed by catechol 2,3-dioxygenase: EFD32_0469, EFD32_2160.
  2-Hydroxy-5-methyl-cis,cis-muconate <=> 2-Oxo-5-methyl-cis-muconate (R05389, EC 5.3.2.6). Catalysed by 4-oxalocrotonate tautomerase: EFD32_2461.
  Acetyl-CoA <=> Pyruvate. 2 Reduced ferredoxin + Acetyl-CoA + CO2 + 2 H+ <=> 2 Oxidized ferredoxin + Pyruvate + CoA (R01196, EC 1.2.7.1). Catalysed by pyruvate-ferredoxin/flavodoxin oxidoreductase: EFD32_1749, EFD32_2128.
  Acetyl-CoA <=> Pyruvate. Pyruvate + CoA + Oxidized flavodoxin <=> Acetyl-CoA + CO2 + Reduced flavodoxin (R10866, EC 1.2.8.1). Catalysed by pyruvate-ferredoxin/flavodoxin oxidoreductase: EFD32_1749, EFD32_2128.
  Pyruvate <=> Phosphoenolpyruvate. ATP + Pyruvate + Orthophosphate <=> AMP + Phosphoenolpyruvate + Diphosphate (R00206, EC 2.7.9.1). Catalysed by pyruvate, orthophosphate dikinase: EFD32_0837.
  Pyruvate <=> Oxaloacetate. ATP + Pyruvate + HCO3- <=> ADP + Orthophosphate + Oxaloacetate (R00344, EC 6.4.1.1). Catalysed by pyruvate carboxylase: EFD32_2073.
  (R)-3-Hydroxybutanoyl-CoA <=> Crotonoyl-CoA. (R)-3-Hydroxybutanoyl-CoA <=> Crotonoyl-CoA + H2O (R03027, EC 4.2.1.55). Catalysed by 3-hydroxybutyryl-CoA dehydratase: EFD32_1569.
  2-Oxoglutarate <=> L-Glutamate. L-Glutamate + NADP+ + H2O <=> 2-Oxoglutarate + Ammonia + NADPH + H+ (R00248, EC 1.4.1.13, 1.4.1.4). Catalysed by glutamate dehydrogenase (NADP+): EFD32_1228; glutamate synthase (NADPH) small chain: EFD32_2129.
  Glycine <=> L-Serine. 5,10-Methylenetetrahydrofolate + Glycine + H2O <=> Tetrahydrofolate + L-Serine (R00945, EC 2.1.2.1). Catalysed by glycine hydroxymethyltransferase: EFD32_2120.
  D-Glycerate <=> 2-Phospho-D-glycerate. D-Glycerate + ATP <=> 2-Phospho-D-glycerate + ADP (R08572, EC 2.7.1.165). Catalysed by glycerate 2-kinase: EFD32_2206.
  2-Phospho-D-glycerate <=> Phosphoenolpyruvate. 2-Phospho-D-glycerate <=> Phosphoenolpyruvate + H2O (R00658, EC 4.2.1.11). Catalysed by enolase 1/2/3: EFD32_1617.
  Formate + Tetrahydrofolate <=> 10-Formyltetrahydrofolate. Tetrahydrofolate + Formate + ATP <=> ADP + Orthophosphate + 10-Formyltetrahydrofolate (R00943, EC 6.3.4.3). Catalysed by formate--tetrahydrofolate ligase: EFD32_1459.
  10-Formyltetrahydrofolate <=> 5,10-Methenyltetrahydrofolate. 5,10-Methenyltetrahydrofolate + H2O <=> 10-Formyltetrahydrofolate + H+ (R01655, EC 3.5.4.9). Catalysed by methylenetetrahydrofolate dehydrogenase (NADP+) / methenyltetrahydrofolate cyclohydrolase: EFD32_0793.
  5,10-Methenyltetrahydrofolate <=> 5,10-Methylenetetrahydrofolate. 5,10-Methylenetetrahydrofolate + NADP+ <=> 5,10-Methenyltetrahydrofolate + NADPH (R01220, EC 1.5.1.5). Catalysed by methylenetetrahydrofolate dehydrogenase (NADP+) / methenyltetrahydrofolate cyclohydrolase: EFD32_0793.
  L-Aspartate <=> 4-Phospho-L-aspartate. ATP + L-Aspartate <=> ADP + 4-Phospho-L-aspartate (R00480, EC 2.7.2.4). Catalysed by aspartate kinase: EFD32_0302.
  4-Phospho-L-aspartate <=> L-Aspartate 4-semialdehyde. L-Aspartate 4-semialdehyde + Orthophosphate + NADP+ <=> 4-Phospho-L-aspartate + NADPH + H+ (R02291, EC 1.2.1.11). Catalysed by aspartate-semialdehyde dehydrogenase: EFD32_0985.
  D-Fructose 6-phosphate <=> D-Fructose 1,6-bisphosphate. ATP + D-Fructose 6-phosphate <=> ADP + D-Fructose 1,6-bisphosphate (R00756, EC 2.7.1.11). Catalysed by 6-phosphofructokinase 1: EFD32_0858.
  Acetaldehyde <=> Acetate. Acetaldehyde + NAD+ + H2O <=> Acetate + NADH + H+ (R00710, EC 1.2.1.3). Catalysed by aldehyde dehydrogenase (NAD+): EFD32_0195.
  Pyruvate <=> Phosphoenolpyruvate. ATP + Pyruvate <=> ADP + Phosphoenolpyruvate (R00200, EC 2.7.1.40). Catalysed by pyruvate kinase: EFD32_0859.
  Pyruvate <=> Acetyl-CoA. Pyruvate + CoA + NAD+ <=> Acetyl-CoA + CO2 + NADH + H+ (R00209, EC 1.2.1.104). Catalysed by pyruvate dehydrogenase E1 component subunit alpha: EFD32_1165; pyruvate dehydrogenase E1 component subunit beta: EFD32_1166; dihydrolipoyl dehydrogenase: EFD32_1168, EFD32_1396; pyruvate dehydrogenase E2 component (dihydrolipoyllysine-residue acetyltransferase): pdhC (EFD32_1167).
  Pyruvate <=> Acetyl-CoA. Acetyl-CoA + Formate <=> CoA + Pyruvate (R00212, EC 2.3.1.54). Catalysed by formate C-acetyltransferase: EFD32_1352.
  L-Glutamate <=> L-Glutamine. 2 L-Glutamate + NADP+ <=> L-Glutamine + 2-Oxoglutarate + NADPH + H+ (R00114, EC 1.4.1.13). Catalysed by glutamate synthase (NADPH) small chain: EFD32_2129.
  2-Oxoglutarate <=> Succinyl-CoA. 2-Oxoglutarate + CoA + NAD+ <=> Succinyl-CoA + CO2 + NADH + H+ (R08549, EC 1.2.1.105). Catalysed by dihydrolipoyl dehydrogenase: EFD32_1168, EFD32_1396.
  Glycerone phosphate <=> Methylglyoxal. Glycerone phosphate <=> Methylglyoxal + Orthophosphate (R01016, EC 4.2.3.3). Catalysed by methylglyoxal synthase: EFD32_0750.
  D-Ribose 5-phosphate <=> 5-Phospho-alpha-D-ribose 1-diphosphate. ATP + D-Ribose 5-phosphate <=> AMP + 5-Phospho-alpha-D-ribose 1-diphosphate (R01049, EC 2.7.6.1). Catalysed by ribose-phosphate pyrophosphokinase: EFD32_1727, prs_1 (EFD32_2735).
  Glutaconyl-1-CoA <=> Crotonoyl-CoA. Glutaconyl-1-CoA <=> Crotonoyl-CoA + CO2 (R03028, EC 1.3.8.6, 7.2.4.5). Catalysed by carboxybiotin decarboxylase: oadD (EFD32_2875); glutaconyl-CoA/methylmalonyl-CoA decarboxylase subunit gamma: EFD32_2876.
  L-Serine <=> O-Acetyl-L-serine. L-Serine + Acetyl-CoA <=> O-Acetyl-L-serine + CoA (R00586, EC 2.3.1.30). Catalysed by serine O-acetyltransferase: EFD32_0044.
  Hydrogen sulfide + O-Acetyl-L-serine <=> Acetate + L-Cysteine. O-Acetyl-L-serine + Hydrogen sulfide <=> L-Cysteine + Acetate (R00897, EC 2.5.1.47). Catalysed by cysteine synthase: EFD32_0228, EFD32_1327.
  L-Serine <=> 5,10-Methylenetetrahydromethanopterin. L-Serine + 5,6,7,8-Tetrahydromethanopterin <=> 5,10-Methylenetetrahydromethanopterin + Glycine + H2O (R09099, EC 2.1.2.1). Catalysed by glycine hydroxymethyltransferase: EFD32_2120.
  2-Phospho-D-glycerate <=> 3-Phospho-D-glycerate (R01518, EC 5.4.2.11). Catalysed by 2,3-bisphosphoglycerate-dependent phosphoglycerate mutase: EFD32_0140.
  alpha-D-Glucose 6-phosphate <=> beta-D-Fructose 6-phosphate (R02740, EC 5.3.1.9). Catalysed by glucose-6-phosphate isomerase: EFD32_1229.
  2,3-Dihydroxytoluene <=> 2-Hydroxy-6-keto-2,4-heptadienoate. 2,3-Dihydroxytoluene + Oxygen <=> 2-Hydroxy-6-keto-2,4-heptadienoate (R04089, EC 1.13.11.2). Catalysed by catechol 2,3-dioxygenase: EFD32_0469, EFD32_2160.
  D-Gluconic acid <=> 6-Phospho-D-gluconate. ATP + D-Gluconic acid <=> ADP + 6-Phospho-D-gluconate (R01737, EC 2.7.1.12). Catalysed by gluconokinase: EFD32_2789.
  L-Aspartate 4-semialdehyde <=> (2S,4S)-4-Hydroxy-2,3,4,5-tetrahydrodipicolinate. L-Aspartate 4-semialdehyde + Pyruvate <=> (2S,4S)-4-Hydroxy-2,3,4,5-tetrahydrodipicolinate + H2O (R10147, EC 4.3.3.7). Catalysed by 4-hydroxy-tetrahydrodipicolinate synthase: EFD32_0986.
  (S)-Allantoin <=> Allantoate. (S)-Allantoin + H2O <=> Allantoate (R02425, EC 3.5.2.5). Catalysed by allantoinase: EFD32_2577.
  Ammonia <=> L-Glutamine. ATP + L-Glutamate + Ammonia <=> ADP + Orthophosphate + L-Glutamine (R00253, EC 6.3.1.2). Catalysed by glutamine synthetase: EFD32_1751.
  (S)-Ureidoglycolate <=> Oxalureate. (S)-Ureidoglycolate + NAD+ <=> Oxalureate + NADH + H+ (R02935, EC 1.1.1.350). Catalysed by ureidoglycolate dehydrogenase (NAD+): EFD32_0322.
  (S)-Ureidoglycolate <=> Oxalureate. (S)-Ureidoglycolate + NADP+ <=> Oxalureate + NADPH + H+ (R02936, EC 1.1.1.154). Catalysed by ureidoglycolate dehydrogenase (NAD+): EFD32_0322.
  Allantoate <=> (S)-Ureidoglycine. Allantoate + H2O <=> (S)-Ureidoglycine + Ammonia + CO2 (R02423, EC 3.5.3.9). Catalysed by allantoate deiminase: EFD32_2576.
  (S)-Ureidoglycine <=> (S)-Ureidoglycolate. (S)-Ureidoglycine + H2O <=> (S)-Ureidoglycolate + Ammonia (R05554, EC 3.5.3.26). Catalysed by (S)-ureidoglycine aminohydrolase: EFD32_2575.
  Acrylic acid <=> Acrylamide. Acrylic acid + Ammonia <=> Acrylamide + H2O (R05551, EC 3.5.1.4). Catalysed by amidase: EFD32_0554, EFD32_2563.
  3'-Phosphoadenylyl sulfate <=> Adenylyl sulfate. 3'-Phosphoadenylyl sulfate + H2O <=> Adenylyl sulfate + Orthophosphate (R00508, EC 3.1.3.7). Catalysed by bifunctional oligoribonuclease and PAP phosphatase NrnA: EFD32_1187.
  Carbamoyl phosphate <=> Ammonia + CO2. ATP + Ammonia + HCO3- <=> ADP + Carbamoyl phosphate + H2O (R00150, EC 2.7.2.2). Catalysed by carbamate kinase: EFD32_0099, EFD32_0320, EFD32_0553, arcC_3 (EFD32_2144).
  D-Glucose 1-phosphate <=> UDP-glucose. UTP + D-Glucose 1-phosphate <=> Diphosphate + UDP-glucose (R00289, EC 2.7.7.9). Catalysed by UTP--glucose-1-phosphate uridylyltransferase: EFD32_1479.
  UDP-glucose <=> UDP-glucuronate. UDP-glucose + H2O + 2 NAD+ <=> UDP-glucuronate + 2 NADH + 2 H+ (R00286, EC 1.1.1.22). Catalysed by UDPglucose 6-dehydrogenase: EFD32_1891.
  Ethanol <=> Acetaldehyde. Ethanol + NAD+ <=> Acetaldehyde + NADH + H+ (R00754, EC 1.1.1.1). Catalysed by alcohol dehydrogenase: EFD32_0104; acetaldehyde dehydrogenase / alcohol dehydrogenase: EFD32_0711.
  D-Fructose 1-phosphate <=> Glycerone phosphate. D-Fructose 1-phosphate <=> Glycerone phosphate + D-Glyceraldehyde (R02568, EC 4.1.2.13). Catalysed by fructose-bisphosphate aldolase, class II: EFD32_0975.
  alpha-D-Glucose <=> beta-D-Glucose (R01602, EC 5.1.3.3). Catalysed by aldose 1-epimerase: EFD32_0766, EFD32_0879.
  beta-D-Glucose <=> D-Glucono-1,5-lactone. beta-D-Glucose + NAD+ <=> D-Glucono-1,5-lactone + NADH + H+ (R01520, EC 1.1.1.47). Catalysed by glucose 1-dehydrogenase: EFD32_2003.
  beta-D-Glucose <=> D-Glucono-1,5-lactone. beta-D-Glucose + NADP+ <=> D-Glucono-1,5-lactone + NADPH + H+ (R01521, EC 1.1.1.47). Catalysed by glucose 1-dehydrogenase: EFD32_2003.
  beta-D-Glucose <=> beta-D-Glucose 6-phosphate. ATP + beta-D-Glucose <=> ADP + beta-D-Glucose 6-phosphate (R01600, EC 2.7.1.2). Catalysed by glucokinase: EFD32_2401.
  alpha-D-Glucose <=> alpha-D-Glucose 6-phosphate. ATP + alpha-D-Glucose <=> ADP + alpha-D-Glucose 6-phosphate (R01786, EC 2.7.1.2). Catalysed by glucokinase: EFD32_2401.
  D-Glucose 1-phosphate <=> alpha-D-Glucose 6-phosphate (R00959, EC 5.4.2.2). Catalysed by phosphoglucomutase: EFD32_2042.
  Butanal <=> Butanoyl-CoA. Butanal + CoA + NAD+ <=> Butanoyl-CoA + NADH + H+ (R01172, EC 1.2.1.10). Catalysed by acetaldehyde dehydrogenase (acetylating): EFD32_1363; acetaldehyde dehydrogenase / alcohol dehydrogenase: EFD32_0711.
  Benzoyl phosphate <=> Benzoate. Benzoyl phosphate + H2O <=> Benzoate + Orthophosphate (R01421, EC 3.6.1.7). Catalysed by acylphosphatase: EFD32_2022.
  L-Homoserine <=> O-Phospho-L-homoserine. ATP + L-Homoserine <=> ADP + O-Phospho-L-homoserine (R01771, EC 2.7.1.39). Catalysed by homoserine kinase: EFD32_2037.
  O-Phospho-L-homoserine <=> L-Threonine. O-Phospho-L-homoserine + H2O <=> L-Threonine + Orthophosphate (R01466, EC 4.2.3.1). Catalysed by threonine synthase: EFD32_2038.
  L-Homoserine <=> L-Aspartate 4-semialdehyde. L-Homoserine + NAD+ <=> L-Aspartate 4-semialdehyde + NADH + H+ (R01773, EC 1.1.1.3). Catalysed by homoserine dehydrogenase: EFD32_2039.
  L-Homoserine <=> L-Aspartate 4-semialdehyde. L-Homoserine + NADP+ <=> L-Aspartate 4-semialdehyde + NADPH + H+ (R01775, EC 1.1.1.3). Catalysed by homoserine dehydrogenase: EFD32_2039.
  L-Rhamnose <=> L-Rhamnulose (R02437, EC 5.3.1.14). Catalysed by L-rhamnose isomerase: EFD32_0365.
  L-Rhamnulose <=> L-Rhamnulose 1-phosphate. ATP + L-Rhamnulose <=> ADP + L-Rhamnulose 1-phosphate (R03014, EC 2.7.1.5). Catalysed by rhamnulokinase: rhaB (EFD32_0364).
  L-Rhamnulose 1-phosphate <=> (S)-Lactaldehyde + Glycerone phosphate. L-Rhamnulose 1-phosphate <=> Glycerone phosphate + (S)-Lactaldehyde (R02263, EC 4.1.2.19). Catalysed by rhamnulose-1-phosphate aldolase: rhaD (EFD32_0366).
  (S)-Lactate <=> Pyruvate. (S)-Lactate + NAD+ <=> Pyruvate + NADH + H+ (R00703, EC 1.1.1.27). Catalysed by L-lactate dehydrogenase: EFD32_0196, EFD32_0455.
  N-Succinyl-LL-2,6-diaminoheptanedioate <=> LL-2,6-Diaminoheptanedioate. N-Succinyl-LL-2,6-diaminoheptanedioate + H2O <=> Succinate + LL-2,6-Diaminoheptanedioate (R02734, EC 3.5.1.18). Catalysed by succinyl-diaminopimelate desuccinylase: EFD32_2750.
  LL-2,6-Diaminoheptanedioate <=> meso-2,6-Diaminoheptanedioate (R02735, EC 5.1.1.7). Catalysed by diaminopimelate epimerase: EFD32_0395.
  meso-2,6-Diaminoheptanedioate <=> L-Lysine. meso-2,6-Diaminoheptanedioate <=> L-Lysine + CO2 (R00451, EC 4.1.1.20). Catalysed by diaminopimelate decarboxylase: EFD32_1246.
  D-Fructose <=> D-Fructose 1-phosphate. Protein N(pi)-phospho-L-histidine + D-Fructose <=> Protein histidine + D-Fructose 1-phosphate (R03232, EC 2.7.1.202). Catalysed by fructose PTS system EIIA component: EFD32_0514, EFD32_1261; fructose PTS system EIIB component: EFD32_1260; fructose PTS system EIIBC or EIIC component: EFD32_0513, EFD32_0535, EFD32_1262.
  D-Allulose 6-phosphate <=> D-Fructose 6-phosphate (R09031, EC 5.1.3.-). Catalysed by D-allulose-6-phosphate 3-epimerase: EFD32_1263.
  2,3,4,5-Tetrahydrodipicolinate <=> (2S,4S)-4-Hydroxy-2,3,4,5-tetrahydrodipicolinate. 2,3,4,5-Tetrahydrodipicolinate + NAD+ + H2O <=> (2S,4S)-4-Hydroxy-2,3,4,5-tetrahydrodipicolinate + NADH + H+ (R04198, EC 1.17.1.8). Catalysed by 4-hydroxy-tetrahydrodipicolinate reductase: EFD32_1299.
  2,3,4,5-Tetrahydrodipicolinate <=> (2S,4S)-4-Hydroxy-2,3,4,5-tetrahydrodipicolinate. 2,3,4,5-Tetrahydrodipicolinate + NADP+ + H2O <=> (2S,4S)-4-Hydroxy-2,3,4,5-tetrahydrodipicolinate + NADPH + H+ (R04199, EC 1.17.1.8). Catalysed by 4-hydroxy-tetrahydrodipicolinate reductase: EFD32_1299.
  3-Sulfocatechol <=> 2-Hydroxymuconate. 3-Sulfocatechol + Oxygen + H2O <=> 2-Hydroxymuconate + Sulfite (R07795, EC 1.13.11.2). Catalysed by catechol 2,3-dioxygenase: EFD32_0469, EFD32_2160.
  Chloroacetaldehyde <=> Chloroacetic acid. Chloroacetaldehyde + NAD+ + H2O <=> Chloroacetic acid + NADH + H+ (R05286, EC 1.2.1.3). Catalysed by aldehyde dehydrogenase (NAD+): EFD32_0195.
  Chloroacetic acid <=> Glycolate. Chloroacetic acid + H2O <=> Glycolate + Hydrochloric acid (R05287, EC 3.8.1.2). Catalysed by 2-haloacid dehalogenase: EFD32_0633.
  trans-3-Chloro-2-propene-1-ol <=> trans-3-Chloroallyl aldehyde. trans-3-Chloro-2-propene-1-ol + NAD+ <=> trans-3-Chloroallyl aldehyde + NADH + H+ (R05233, EC 1.1.1.1). Catalysed by alcohol dehydrogenase: EFD32_0104; acetaldehyde dehydrogenase / alcohol dehydrogenase: EFD32_0711.
  trans-3-Chloroallyl aldehyde <=> trans-3-Chloroacrylic acid. trans-3-Chloroallyl aldehyde + H2O <=> trans-3-Chloroacrylic acid + 2 H+ (R05237, EC 1.2.1.3). Catalysed by aldehyde dehydrogenase (NAD+): EFD32_0195.
  cis-3-Chloro-2-propene-1-ol <=> cis-3-Chloroallyl aldehyde. cis-3-Chloro-2-propene-1-ol + NAD+ <=> cis-3-Chloroallyl aldehyde + NADH + H+ (R05234, EC 1.1.1.1). Catalysed by alcohol dehydrogenase: EFD32_0104; acetaldehyde dehydrogenase / alcohol dehydrogenase: EFD32_0711.
  cis-3-Chloroallyl aldehyde <=> cis-3-Chloroacrylic acid. cis-3-Chloroallyl aldehyde + H2O <=> cis-3-Chloroacrylic acid + 2 H+ (R05238, EC 1.2.1.3). Catalysed by aldehyde dehydrogenase (NAD+): EFD32_0195.
  3-Vinylcatechol <=> 2-Hydroxy-6-oxoocta-2,4,7-trienoate. 3-Vinylcatechol + Oxygen <=> 2-Hydroxy-6-oxoocta-2,4,7-trienoate (R05404, EC 1.13.11.2). Catalysed by catechol 2,3-dioxygenase: EFD32_0469, EFD32_2160.
  4-Chlorocatechol <=> 5-Chloro-2-hydroxymuconic semialdehyde. 4-Chlorocatechol + Oxygen <=> 5-Chloro-2-hydroxymuconic semialdehyde (R05406, EC 1.13.11.2). Catalysed by catechol 2,3-dioxygenase: EFD32_0469, EFD32_2160.
  D-Mannonate <=> 2-Dehydro-3-deoxy-D-gluconate. D-Mannonate <=> 2-Dehydro-3-deoxy-D-gluconate + H2O (R05606, EC 4.2.1.8). Catalysed by mannonate dehydratase: EFD32_2710.
  1-Hydroxymethylnaphthalene <=> 1-Naphthaldehyde. 1-Hydroxymethylnaphthalene + NAD+ <=> 1-Naphthaldehyde + NADH + H+ (R06917, EC 1.1.1.1). Catalysed by alcohol dehydrogenase: EFD32_0104; acetaldehyde dehydrogenase / alcohol dehydrogenase: EFD32_0711.
  (2-Naphthyl)methanol <=> 2-Naphthaldehyde. (2-Naphthyl)methanol + NAD+ <=> 2-Naphthaldehyde + NADH + H+ (R06927, EC 1.1.1.1). Catalysed by alcohol dehydrogenase: EFD32_0104; acetaldehyde dehydrogenase / alcohol dehydrogenase: EFD32_0711.
  2-Phenylacetamide <=> Phenylacetic acid. 2-Phenylacetamide + H2O <=> Phenylacetic acid + Ammonia (R02540, EC 3.5.1.4). Catalysed by amidase: EFD32_0554, EFD32_2563.
  Benzamide <=> Benzoate. Benzamide + H2O <=> Benzoate + Ammonia (R05590, EC 3.5.1.4). Catalysed by amidase: EFD32_0554, EFD32_2563.
  2-Amino-2-deoxy-D-gluconate <=> D-Glucosaminate-6-phosphate. 2-Amino-2-deoxy-D-gluconate + Protein N(pi)-phospho-L-histidine <=> D-Glucosaminate-6-phosphate + Protein histidine (R10407, EC 2.7.1.203). Catalysed by D-glucosaminate PTS system EIIA component: EFD32_2560; D-glucosaminate PTS system EIIB component: EFD32_2559; D-glucosaminate PTS system EIIC component: EFD32_2558, EFD32_2714; D-glucosaminate PTS system EIID component: EFD32_2557, EFD32_2713.

[Other genes on the map]
  EFD32_0357: 4-deoxy-L-threo-5-hexosulose-uronate ketol-isomerase [K01815; EC 5.3.1.17]

[Modules complete in this genome]
  Pentose phosphate pathway, oxidative phase, glucose-6P => ribulose-5P (M00006)
  Ascorbate degradation, ascorbate => D-xylulose-5P (M00550)
  Phosphate acetyltransferase-acetate kinase pathway, acetyl-CoA => acetate (M00579)
